Others in Escherichia coli MS 185 1
Subsystem of AGORA2 Escherichia coli MS 185 1, a genome-scale metabolic model of Escherichia coli MS 185 1, version 2.01. It holds 6 reactions and 8 genes.

1. Carnityl-CoA dehydratse, EC 4.2.1.149
   L-Carnitinyl-CoA <-> crotonobetainyl-CoA + Water  (cytosol)
   Genes: WP_000004399.1 or HMPREF9549_RS12045

2. 2,3-dihydroxybenzoate adenylate synthase, EC 2.7.7.58
   2,3-Dihydroxybenzoate + ATP + proton -> (2,3-Dihydroxybenzoyl)adenylate + Diphosphate  (cytosol)
   Genes: HMPREF9549_RS06460

3. Protein arginine iminohydrolase
   L-Arginyl-Protein + Water + proton <-> Ammonium + Protein L-citrulline  (cytosol)
   Genes: HMPREF9549_RS06750

4. NADPH protein-disulfide oxidoreductase
   Nicotinamide adenine dinucleotide phosphate + Protein dithiol <-> proton + Nicotinamide adenine dinucleotide phosphate - reduced + Protein disulfide  (cytosol)
   Genes: HMPREF9549_RS15385

5. triphosphoribosyl-dephospho-CoA synthase
   ATP + Dephospho-CoA + proton <-> Adenine + 2-(5-triphosphoribosyl)-3-dephospho-CoA  (cytosol)
   Genes: WP_001295473.1 or HMPREF9549_RS20450

6. Peptide-methionine thioredoxin-disulfide S-oxidoreductase
   Water + Peptide-L-methionine + Oxidized thioredoxin <-> Peptide-L-methionine (R)-S-oxide + Reduced thioredoxin  (cytosol)
   Genes: HMPREF9549_RS02245

Genes: WP_000004399.1, HMPREF9549_RS12045, HMPREF9549_RS06460, HMPREF9549_RS06750, HMPREF9549_RS15385, WP_001295473.1, HMPREF9549_RS20450, HMPREF9549_RS02245